Organism: Saccharomyces cerevisiae S288C
Source: YMDB

## Proteins
Probable 1-acyl-sn-glycerol-3-phosphate acyltransferase (SLC1, YDL052C, P33333); Glycerol-3-phosphate O-acyltransferase 1 (GPT1, YBL011W, P32784); Glycerol-3-phosphate O-acyltransferase 2 (GPT2, YKR067W, P36148); Lysophospholipid acyltransferase (ALE1, YOR175C, Q08548); CDP-diacylglycerol--glycerol-3-phosphate 3-phosphatidyltransferase (PGS1, YCL004W, P25578); Phosphatidate cytidylyltransferase (CDS1, YBR029C, P38221); Cardiolipin synthase (CRD1, YDL142C, Q07560); Lipase 5 (TGL5, YOR081C, Q12043); Lipase 4 (TGL4, YKR089C, P36165); Phosphatidylglycerophosphatase GEP4, mitochondrial (GEP4, YHR100C, P38812); Taz1p (N1NWI7); Cld1p (N1P9W4); Mitochondrial distribution and morphology protein 35 (MDM35, YKL053C-A, O60200); Mitochondrial distribution and morphology protein 10 (MDM10, YAL010C, P18409); Maintenance of mitochondrial morphology protein 1 (MMM1, YLL006W, P41800); Mitochondrial distribution and morphology protein 34 (MDM34, YGL219C, P53083); Phosphatidate cytidylyltransferase, mitochondrial (TAM41, YGR046W, P53230); Protein UPS1, mitochondrial (UPS1, YLR193C, Q05776); Lysophosphatidic acid:oleoyl-CoA acyltransferase 1 (LOA1, YPR139C, Q06508); Mitochondrial distribution and morphology protein 12 (MDM12, YOL009C, Q92328)

## Metabolites
Coenzyme A; Glycerol 3-phosphate; Pyrophosphate; LPA(16:0/0:0); Cytidine triphosphate; Palmityl-CoA; Dihydroxyacetone phosphate; Cytidine monophosphate; NADPH; NADP; hexadec-2-enoyl-CoA; palmitoyl-CoA; hydron; water; phosphate; PA(16:0/16:1(9Z)); CL(15:1(9Z)/15:1(9Z)/18:1(11Z)/22:0); 1-MLCL(0:0/16:0/16:0/16:0); 2-MLCL(16:0/16:0/16:0/0:0); CDP-DG(15:1(9Z)/15:1(9Z)); CDP-DG(18:1(11Z)/22:0); PA(15:1(9Z)/15:1(9Z)); PGP(15:1(9Z)/15:1(9Z)); PG(15:1(9Z)/15:1(9Z)); Glycerone phosphate

## Reactions of these enzymes among the pathway's metabolites
1. PA(15:1(9Z)/15:1(9Z)) + Hydrogen Ion + Cytidine triphosphate => Pyrophosphate + CDP-DG(15:1(9Z)/15:1(9Z)); enzyme: Phosphatidate cytidylyltransferase (CDS1), Phosphatidate cytidylyltransferase, mitochondrial (TAM41)
2. CDP-DG(15:1(9Z)/15:1(9Z)) + Glycerol 3-phosphate => PGP(15:1(9Z)/15:1(9Z)) + Hydrogen Ion + Cytidine monophosphate; enzyme: CDP-diacylglycerol--glycerol-3-phosphate 3-phosphatidyltransferase (PGS1)
3. PGP(15:1(9Z)/15:1(9Z)) + Water => Phosphate + PG(15:1(9Z)/15:1(9Z)); enzyme: Phosphatidylglycerophosphatase GEP4, mitochondrial (GEP4)
4. PG(15:1(9Z)/15:1(9Z)) + CDP-DG(18:1(11Z)/22:0) => Cytidine monophosphate + Hydrogen Ion + CL(15:1(9Z)/15:1(9Z)/18:1(11Z)/22:0); enzyme: Cardiolipin synthase (CRD1)
5. CL(15:1(9Z)/15:1(9Z)/18:1(11Z)/22:0) => 1-MLCL(0:0/16:0/16:0/16:0); enzyme: Cld1p (N1P9W4)
6. 2-MLCL(16:0/16:0/16:0/0:0) => CL(15:1(9Z)/15:1(9Z)/18:1(11Z)/22:0); enzyme: Taz1p (N1NWI7)

Pathway: Cardiolipin Biosynthesis CL(15:1(9Z)/15:1(9Z)/18:1(11Z)/22:0) (PW012290)